Chlamydophila pneumoniae AR39 (ModelSEED/ProjectNotebooks): Pentose phosphate pathway
Organism: Chlamydia pneumoniae AR39
7 reactions and 7 genes.
The model file names no subsystems; reactions are grouped by the subsystem or pathway that their identifiers have in BiGG, VMH, KEGG or MetaCyc, so a group may be only a fragment of its pathway.

1. beta-D-Glucose-6-phosphate:NADP+ 1-oxoreductase, EC 1.1.1.49
   NADP + beta-D-Glucose 6-phosphate ⇌ NADPH + 6-phospho-D-glucono-1-5-lactone + H+  (cytosol)
   Genes: peg_508

2. 6-Phospho-D-glucono-1,5-lactone lactonohydrolase, EC 3.1.1.31
   H2O + 6-phospho-D-glucono-1-5-lactone ⇌ 6-Phospho-D-gluconate + H+  (cytosol)
   Genes: peg_507

3. 6-Phospho-D-gluconate:NADP+ 2-oxidoreductase (decarboxylating), EC 1.1.1.351, 1.1.1.44
   6-Phospho-D-gluconate + NADP → CO2 + NADPH + D-Ribulose5-phosphate  (cytosol)
   Genes: peg_389

4. D-Ribose-5-phosphate ketol-isomerase, EC 5.3.1.6
   ribose-5-phosphate ⇌ D-Ribulose5-phosphate  (cytosol)
   Genes: peg_607

5. D-Ribulose-5-phosphate 3-epimerase, EC 5.1.3.1
   D-Ribulose5-phosphate ⇌ D-Xylulose5-phosphate  (cytosol)
   Genes: peg_563

6. Sedoheptulose-7-phosphate:D-glyceraldehyde-3-phosphate, EC 2.2.1.1
   Sedoheptulose7-phosphate + Glyceraldehyde3-phosphate ⇌ ribose-5-phosphate + D-Xylulose5-phosphate  (cytosol)
   Genes: peg_935

7. Sedoheptulose-7-phosphate:D-glyceraldehyde-3-phosphate, EC 2.2.1.2
   Sedoheptulose7-phosphate + Glyceraldehyde3-phosphate ⇌ D-Erythrose4-phosphate + D-fructose-6-phosphate  (cytosol)
   Genes: peg_667